One subsystem of model (LewisLabUCSD/iCHO3K), a genome-scale metabolic model of an organism or community that the file does not name: 20 reactions and 16 genes.

- N-acetyl-D-glucosamine <-> N-acetyl-D-mannosamine in the cytosol. N-acetylglucosamine 2-epimerase (EC 5.1.3.8), encoded by 100753186.
- N-acetylneuraminate <-> pyruvate + N-acetyl-D-mannosamine in the cytosol. N-Acetylneuraminate lyase (reversible), encoded by 100766218.
- ATP(4-) + N-acetyl-D-mannosamine -> H+ + ADP(3-) + N-acetyl-D-mannosamine 6-phosphate(2-) in the cytosol. N-acetyl-D-mannosamine kinase (EC 2.7.1.60), encoded by (100689450) or (100758117).
- H2O + Phosphoenolpyruvate + N-acetyl-D-mannosamine 6-phosphate(2-) -> phosphate + N-Acetylneuraminate 9-phosphate in the cytosol. N-Acetylneuraminate 9-phosphate pyruvate-lyase (pyruvate-phosphorylating) (EC 2.5.1.57), encoded by 100767837.
- H2O + N-Acetylneuraminate 9-phosphate -> phosphate + N-acetylneuraminate in the cytosol. N-Acetylneuraminate 9-phosphate phosphohydrolase (EC 3.1.3.29), encoded by 100764540.
- CTP + N-acetylneuraminate -> Diphosphate(3-) + CMP-N-acetyl-beta-neuraminate(2-) in the cytosol. CMP sialic acid synthase, encoded by 100773134.
- ATP(4-) + N-acetyl-D-glucosamine -> H+ + ADP(3-) + N-acetyl-D-glucosamine 6-phosphate(2-) in the cytosol. N-acetylglucosamine kinase (EC 2.7.1.59), encoded by 100758117.
- N-acetyl-D-glucosamine 6-phosphate(2-) <-> N-Acetyl-D-glucosamine 1-phosphate in the cytosol. phosphoacetylglucosamine mutase (EC 5.4.2.3), encoded by 100762575.
- H+ + UTP + N-Acetyl-D-glucosamine 1-phosphate -> Diphosphate(3-) + UDP-N-acetyl-alpha-D-glucosamine(2-) in the cytosol. UDP-N-acetylglucosamine diphosphorylase (EC 2.7.7.23), encoded by (100768154) or (100771350).
- UDP-N-acetyl-alpha-D-glucosamine(2-) <-> UDP-N-acetyl-D-galactosamine(2-) in the cytosol. UDP-N-acetylglucosamine 4-epimerase (EC 5.1.3.2, 5.1.3.7), encoded by 100759306.
- H2O + UDP-N-acetyl-alpha-D-glucosamine(2-) -> H+ + UDP + N-acetyl-D-mannosamine in the cytosol. UDP-N-acetyl-D-glucosamine 2-epimerase (Hydrolysis), encoded by 100689450.
- H2O + N-acetyl-D-glucosamine 6-phosphate(2-) -> acetate + D-Glucosamine 6-phosphate in the cytosol. N-acetylglucosamine-6-phosphate deacetylase (EC 3.5.1.25), encoded by 100771907.
- Acetyl-CoA + D-Glucosamine 6-phosphate -> H+ + CoA + N-acetyl-D-glucosamine 6-phosphate(2-) in the cytosol. N-acetylglucosamine-6-phosphate synthase, encoded by 100761974.
- H2O + D-Glucosamine 6-phosphate -> Ammonium + D-Fructose 6-phosphate in the cytosol. glucosamine-6-phosphate deaminase (EC 3.5.99.6), encoded by (100761133) or (100689210).
- L-glutamine + D-Fructose 6-phosphate -> L-glutamate(1-) + D-Glucosamine 6-phosphate in the cytosol. glutamine-fructose-6-phosphate transaminase (EC 2.6.1.16), encoded by 100767191.
- H2O + Phosphoenolpyruvate + D-Mannose 6-phosphate -> phosphate + 2-keto-3-deoxy-D-glycero-D-galactononic acid 9-phosphate in the cytosol. N-Acetylneuraminate 9-phosphate pyruvate-lyase (pyruvate-phosphorylating), encoded by 100767837.
- H2O + 2-keto-3-deoxy-D-glycero-D-galactononic acid 9-phosphate -> phosphate + 2-keto-3-deoxy-D-glycero-D-galactononic acid in the cytosol. 2-keto-3deoxy-D-glycero-D-galactononic acid phosphohydrolase, no gene assigned.
- CTP + N-acetylneuraminate -> Diphosphate(3-) + CMP-N-acetyl-beta-neuraminate(2-) in the nucleus. CMP sialic acid synthase, nuclear (EC 2.7.7.43), encoded by 100773134.
- H2O + UDP-N-acetyl-alpha-D-glucosamine(2-) -> H+ + UDP + N-acetyl-D-mannosamine in the endoplasmic reticulum. UDP-N-acetyl-D-glucosamine 2-epimerase Aminosugars metabolism EC:5.1.3.14 (EC 3.2.1.183, 5.1.3.7), no gene assigned.
- H+ + NADH(2-) + GDP-4-dehydro-6-deoxy-alpha-D-mannose(2-) -> NAD(1-) + GDP-L-fucose(2-) in the cytosol. GDP-L-fucose:NADP+ 4-oxidoreductase (3,5-epimerizing) Fructose and mannose metabolism EC:1.1.1.271, no gene assigned.

Genes: 100764540, 100766218, 100773134, 100759306, 100753186, 100761974, 100758117, 100762575, 100767837, 100771907, 100689450, 100761133, 100689210, 100767191, 100768154, 100771350

Subsystem: AMINOSUGAR METABOLISM